One subsystem of AGORA2 Acinetobacter baumannii ABNIH1, a genome-scale metabolic model of Acinetobacter baumannii ABNIH1, version 2.01: 4 reactions and 2 genes.

reaction | equation | compartment | EC | gene rule | PMID
salicylate,NADH:oxygen oxidoreductase | 4-Hydroxymethylsalicylate + 2 H+ + NADH + O2 → 4-Hydroxymethylcatechol + CO2 + H2O + NAD+ | cytosol | 1.14.13.1 | ABNIH1_RS31520 | -
salicylate,NADH:oxygen oxidoreductase | 2 H+ + m-Cresotic acid + NADH + O2 → 4-Methylcatechol + CO2 + H2O + NAD+ | cytosol | 1.14.13.1 | ABNIH1_RS31520 | -
Acetyl-CoA:acetoacetyl-CoA transferase, alpha subunit (EC 2.8.3.8) | Naphthyl-2-methyl-succinic acid + Succinyl-CoA ⇌ Naphthyl-2-methyl-succinyl-CoA + Succinate | cytosol | 2.8.3.- | unknown gene and ABNIH1_RS34900 | -
salicylate,NADH:oxygen oxidoreductase | 3-Methylsalicylate + 2 H+ + NADH + O2 → 3-Methylcatechol + CO2 + H2O + NAD+ | cytosol | 1.14.13.1 | ABNIH1_RS31520 | -

Genes: ABNIH1_RS31520, ABNIH1_RS34900

Subsystem: Naphthalene degradation